One subsystem of EMBL GEMs Prevotella micans DSM 21469 JCM 16134, a genome-scale metabolic model of Prevotella micans DSM 21469 JCM 16134: 6 reactions.
The model file names no subsystems; reactions are grouped by the subsystem or pathway that their identifiers have in BiGG, VMH, KEGG or MetaCyc, so a group may be only a fragment of its pathway.

1. Stearoyl CoA desaturase  n C180CoA   n C181CoA, EC 1.14.19.1
   H+ + Nicotinamide adenine dinucleotide phosphate - reduced + O2 + Stearoyl-CoA (n-C18:0CoA) → 2 H2O + Nicotinamide adenine dinucleotide phosphate + Octadecenoyl-CoA (n-C18:1CoA)  (cytosol)

2. FAO10
   ATP + 9 Coenzyme A + 7 Flavin adenine dinucleotide oxidized + 8 H2O + 8 Nicotinamide adenine dinucleotide + Octadecenoate (n-C18:1) → 9 Acetyl-CoA + AMP + 7 Flavin adenine dinucleotide reduced + 8 H+ + 8 Nicotinamide adenine dinucleotide - reduced + Diphosphate  (cytosol)

3. Fatty acid synthase  n C100, EC 2.3.1.85
   3 H+ + Malonyl-CoA + 2 Nicotinamide adenine dinucleotide phosphate - reduced + Octanoate (n-C8:0) → CO2 + Coenzyme A + Decanoate (n-C10:0) + H2O + 2 Nicotinamide adenine dinucleotide phosphate  (cytosol)

4. PLIPA1E160, EC 3.1.1.32
   H2O + Phosphatidylethanolamine (dihexadecanoyl, n-C16:0) → 2-Acyl-sn-glycero-3-phosphoethanolamine (n-C16:0) + H+ + Hexadecanoate (n-C16:0)  (cytosol)

5. PLIPA1E180, EC 3.1.1.32
   H2O + Phosphatidylethanolamine (dioctadecanoyl, n-C18:0) → 2-Acyl-sn-glycero-3-phosphoethanolamine (n-C18:0) + H+ + Octadecanoate (n-C18:0)  (cytosol)

6. FAS200
   3 H+ + Malonyl-CoA + 2 Nicotinamide adenine dinucleotide phosphate - reduced + Octadecanoate (n-C18:0) → CO2 + Coenzyme A + H2O + 2 Nicotinamide adenine dinucleotide phosphate + Arachidic acid  (cytosol)

Subsystem: Fatty Acid Metabolism